Thiamine metabolism in Escherichia coli O104 H4 str 2009EL 2050
Subsystem of AGORA2 Escherichia coli O104 H4 str 2009EL 2050, a genome-scale metabolic model of Escherichia coli O104 H4 str 2009EL 2050, version 2.01. It holds 15 reactions and 23 genes.

reaction | equation | compartment | EC | gene rule | PMID
AHMMPS: 4-amino-5-hydroxymethyl-2-methylpyrimidine synthetase | 5-amino-1-(5-phospho-D-ribosyl)imidazole + H2O → 4-Amino-5-hydroxymethyl-2-methylpyrimidine + glycolaldehyde + 0.5 O2 + phosphate | cytosol | - | O3M_RS24870 | -
HMPK1: hydroxymethylpyrimidine kinase (ATP) | 4-Amino-5-hydroxymethyl-2-methylpyrimidine + ATP → 4-Amino-2-methyl-5-phosphomethylpyrimidine + ADP + H+ | cytosol | 2.7.1.49 | O3M_RS09215 | -
PMPK: phosphomethylpyrimidine kinase | 4-Amino-2-methyl-5-phosphomethylpyrimidine + ATP → 2-Methyl-4-amino-5-hydroxymethylpyrimidine diphosphate + ADP | cytosol | 2.7.4.7 | 1134782.3.1855_18.peg | -
TMPPP: thiamine-phosphate diphosphorylase | 2-Methyl-4-amino-5-hydroxymethylpyrimidine diphosphate + 4-Methyl-5-(2-phosphoethyl)-thiazole + H+ → Diphosphate + Thiamin monophosphate | cytosol | 2.5.1.3 | O3M_RS24875 | -
THMP: Thiamin Phosphatase | H2O + Thiamin monophosphate → phosphate + Thiamin | cytosol | 3.1.3.1, 3.1.3.100, 3.1.3.2 | WP_001299673.1 | -
TMK: thiamine kinase | ATP + Thiamin → ADP + H+ + Thiamin monophosphate | cytosol | 2.7.1.89 | WP_001116554.1 or O3M_RS15565 | -
TMPK: thiamine-phosphate kinase | ATP + Thiamin monophosphate → ADP + Thiamine diphosphate | cytosol | 2.7.4.16 | O3M_RS20210 or WP_000742107.1 | -
TMPPP_1: Thiamine-phosphate diphosphorylase | 2-Methyl-4-amino-5-hydroxymethylpyrimidine diphosphate + 4-Methyl-5-[2-(phosphonooxy)ethyl]-1,3-thiazole-2-carboxylate + 2 H+ ⇌ CO2 + Diphosphate + Thiamin monophosphate | cytosol | - | 1134782.3.4978_5.peg | -
TMN: thiaminase | H2O + Thiamin → 4-Amino-5-hydroxymethyl-2-methylpyrimidine + 4-Methyl-5-(2-hydroxyethyl)-thiazole + H+ | cytosol | 3.5.99.2 | O3M_RS19000 or WP_000766907.1 or WP_001237072.1 | -
HETZK: hydroxyethylthiazole kinase | 4-Methyl-5-(2-hydroxyethyl)-thiazole + ATP → 4-Methyl-5-(2-phosphoethyl)-thiazole + ADP + H+ | cytosol | 2.7.1.50 | O3M_RS09210 or WP_001195605.1 | -
AMPMS2: 4-amino-2-methyl-5-phosphomethylpyrimidine synthetase | 5-amino-1-(5-phospho-D-ribosyl)imidazole + H2O + NAD+ → 4-Amino-2-methyl-5-phosphomethylpyrimidine + 2 Formate + 3 H+ + NADH | cytosol | - | - | -
AMPMS3: 4-amino-2-methyl-5-phosphomethylpyrimidine synthetase | 5-amino-1-(5-phospho-D-ribosyl)imidazole + S-Adenosyl-L-methionine → 4-Amino-2-methyl-5-phosphomethylpyrimidine + carbon monoxide + 5-Deoxyadenosine + Formate + 2 H+ + L-methionine | cytosol | - | 1134782.3.4977_16.peg | -
THII: tRNA uracil 4-sulfurtransferase | Adenylyl-[ThiS protein] + S-sulfanylcysteine-[IscS protein] + NADPH ⇌ AMP + HS-[IscS protein] + NADP+ + Thiocarboxy-[ThiS protein] | cytosol | - | 1134782.3.4025_21.peg | -
DXYTST: Thiazole synthase | 1-deoxy-D-xylulose 5-phosphate + Iminoglycine + Thiocarboxy-[ThiS protein] ⇌ 2-[(2R,5Z)-2-Carboxy-4-methylthiazol-5(2H)-ylidene]ethyl phosphate + 2 H2O + H+ + [ThiS protein] | cytosol | - | 1134782.3.4981.peg | -
THZPSN: thiazole phosphate synthesis | ATP + L-cysteine + 1-deoxy-D-xylulose 5-phosphate + L-tyrosine → 4-Hydroxy-benzyl alcohol + 4-Methyl-5-(2-phosphoethyl)-thiazole + L-alanine + AMP + CO2 + H2O + H+ + Diphosphate | cytosol | - | O3M_RS24890 and WP_000144575.1 and (WP_001166230.1 or O3M_RS24885) and unknown gene and O3M_RS24880 and unknown gene | -

Genes: O3M_RS24870, 1134782.3.4977_16.peg, 1134782.3.4981.peg, O3M_RS09210, WP_001195605.1, O3M_RS09215, 1134782.3.1855_18.peg, 1134782.3.4025_21.peg, WP_001299673.1, O3M_RS24890, WP_000144575.1, WP_001166230.1, O3M_RS24885, O3M_RS24880, WP_001116554.1, O3M_RS15565, O3M_RS19000, WP_000766907.1, WP_001237072.1, O3M_RS20210, WP_000742107.1, O3M_RS24875, 1134782.3.4978_5.peg